Pentose phosphate pathway in Tropheryma whipplei TW08/27
Subsystem of 218496.4 (emmamglass/reconstructor), a genome-scale metabolic model of Tropheryma whipplei TW08/27. It holds 12 reactions and 10 genes.
The model file names no subsystems; reactions are grouped by the subsystem or pathway that their identifiers have in BiGG, VMH, KEGG or MetaCyc, so a group may be only a fragment of its pathway.
Gene identifiers with a prefix, such as twh:TWT_646, appear to be sequence matches in KEGG and can belong to other species.

reaction | equation | compartment | EC | gene rule | PMID
ATP:2-dehydro-3-deoxy-D-gluconate 6-phosphotransferase | 2-keto-3-deoxygluconate + ATP ⇌ 2-Dehydro-3-deoxy-D-galactonate 6-phosphate + ADP + H+ | cytosol | 2.7.1.45 | twh:TWT_646 | -
6-phosphoglucose dehydrogenase | beta-D-Glucose 6-phosphate + NADP ⇌ NADPH + H+ + 6-phospho-D-glucono-1-5-lactone | cytosol | 1.1.1.49 | twh:TWT_343 | -
6-Phosphogluconolactonase | 6-phospho-D-glucono-1-5-lactone + H2O ⇌ H+ + 6-Phospho-D-gluconate | cytosol | 3.1.1.31 | twh:TWT_308 | -
Phosphogluconate Dehydrogenase (Decarboxylating) | 6-Phospho-D-gluconate + NADP ⇌ D-Ribulose5-phosphate + NADPH + CO2 | cytosol | 1.1.1.351, 1.1.1.44 | twh:TWT_492 | -
5-phosphoribose isomerase | ribose-5-phosphate ⇌ D-Ribulose5-phosphate | cytosol | 5.3.1.6 | tws:TW373 | -
Erythrose-4-Phosphate Epimerase | D-Ribulose5-phosphate ⇌ D-Xylulose5-phosphate | cytosol | 5.1.3.1 | tws:TW413 | -
Transketolase | alpha-D-Ribose 5-phosphate + D-Xylulose5-phosphate ⇌ Glyceraldehyde3-phosphate + Sedoheptulose7-phosphate | cytosol | 2.2.1.1 | tws:TW431 | -
Transaldolase | Sedoheptulose7-phosphate + Glyceraldehyde3-phosphate ⇌ D-fructose-6-phosphate + D-Erythrose4-phosphate | cytosol | 2.2.1.2 | tws:TW430 | -
D-Fructose 6-phosphate:D-glyceraldehyde-3-phosphate glycolaldehyde transferase | D-Xylulose5-phosphate + D-Erythrose4-phosphate ⇌ Glyceraldehyde3-phosphate + 6-O-phosphonato-beta-D-fructofuranose | cytosol | 2.2.1.1 | tws:TW431 | -
Ribose-5-Phosphate Isomerase | alpha-D-Ribose 5-phosphate ⇌ D-Ribulose5-phosphate | cytosol | 5.3.1.6 | - | -
ATP:(R)-glycerate 2-phosphotransferase | Glycerate + ATP ⇌ ADP + H+ + 2-Phospho-D-glycerate | cytosol | 2.7.1.-, 2.7.1.165, 2.7.1.31 | caer:CSV91_07250 | -
5-phosphoribose pyrophosphorylase | ATP + ribose-5-phosphate ⇌ AMP + H+ + PRPP | cytosol | 2.7.6.1 | twh:TWT_187 | -

Genes: twh:TWT_492, twh:TWT_646, twh:TWT_308, twh:TWT_343, tws:TW373, tws:TW430, tws:TW413, caer:CSV91_07250, twh:TWT_187, tws:TW431